Heme synthesis in Staphylococcus aureus CN79
Subsystem of AGORA2 Staphylococcus aureus CN79, a genome-scale metabolic model of Staphylococcus aureus CN79, version 2.01. It holds 10 reactions and 10 genes.

1. glutamate-1-semialdehyde aminotransferase (G1SAT), EC 5.4.3.8
   L-Glutamate 1-semialdehyde <-> 5-Amino-4-oxopentanoate  (cytosol)
   Genes: CN79_RS13120 or CN79_RS12085
   MetaNetX MNXR2422

2. Porphobilinogen Synthase (PPBNGS), EC 4.2.1.24
   2 5-Amino-4-oxopentanoate -> 2 H2O + H+ + Porphobilinogen  (cytosol)
   Genes: CN79_RS12090
   Rhea 24067; KEGG R00036; MetaNetX MNXR103095

3. Hydroxymethylbilane Synthase (HMBS), EC 2.5.1.61, 4.3.1.8
   H2O + 4 Porphobilinogen -> Hydroxymethylbilane + 4 Ammonium  (cytosol)
   Genes: CN79_RS12100
   Rhea 13188; KEGG R00084; MetaNetX MNXR100658

4. Uroporphyrinogen-Iii Synthase (UPP3S), EC 4.2.1.75
   Hydroxymethylbilane -> H2O + Uroporphyrinogen III  (cytosol)
   Genes: CN79_RS12095
   KEGG R03165; MetaNetX MNXR105139

5. Uroporphyrinogen Decarboxylase (Uroporphyrinogen Iii) (UPPDC1), EC 4.1.1.37
   4 H+ + Uroporphyrinogen III -> 4 CO2 + Coproporphyrinogen III  (cytosol)
   Genes: CN79_RS12930
   KEGG R03197; MetaNetX MNXR105140

6. Coproporphyrinogen Oxidase (O2 Required) (CPPPGO), EC 1.3.3.3
   Coproporphyrinogen III + 2 H+ + O2 -> 2 CO2 + 2 H2O + Protoporphyrinogen IX  (cytosol)
   Genes: CN79_RS11725
   Rhea 18260; KEGG R03220; MetaNetX MNXR96880

7. protoporphyrin hydrolase (PPPH), EC 1.3.3.4
   3 O2 + 2 Protoporphyrinogen IX -> 6 H2O + 2 Protoporphyrin  (cytosol)
   Genes: CN79_RS12920
   MetaNetX MNXR69777

8. Ferrochelatase, Cytosol (FCLTc)
   Fe2+ + Protoporphyrin -> 2 H+ + Protoheme  (cytosol)
   Genes: CN79_RS12925
   MetaNetX MNXR70157

9. Heme O synthase (HEMEOS), EC 2.5.1.-
   Farnesyl diphosphate + H2O + Protoheme -> Heme O + Diphosphate  (cytosol)
   Genes: CN79_RS09395
   MetaNetX MNXR83103

10. uroporphyrinogen decarboxylase (uroporphyrinogen I) (UPPDC2b), EC 4.1.1.37
   UroporphyrinogenI + 4 H+ -> 4 CO2 + Coproporphyrinogen I  (cytosol)
   Genes: CN79_RS12930
   MetaNetX MNXR5289

Genes: CN79_RS11725, CN79_RS12925, CN79_RS13120, CN79_RS12085, CN79_RS09395, CN79_RS12100, CN79_RS12090, CN79_RS12920, CN79_RS12095, CN79_RS12930